Path2Models BMID000000140233: Geraniol degradation
Organism: Thauera sp. (strain MZ1T)
6 reactions and 6 genes.
The model assigns no subsystems; reactions are grouped by the KEGG pathway of their KEGG reaction, so a group may be only a fragment of its pathway. Arrows are two-way because the pipeline did not curate directions.

reaction | equation | compartment | EC | gene rule | PMID
MNXR17834_i: 3-methylcrotonyl-CoA:acetyl-CoA C-acyltransferase | CoA + 5-methyl-3-oxo-4-hexenoyl-CoA ⇌ acetyl-CoA(4-) + 3-methylbut-2-enoyl-CoA | intracellular | 2.3.1.16 | Tmz1t_0409 or Tmz1t_0810 | -
MNXR60653_i: 7-methyl-3-oxo-6-octenoyl-CoA:acetyl-CoA C-acyltransferase | CoA + 7-methyl-3-oxooct-6-enoyl-CoA OK ⇌ acetyl-CoA(4-) + 5-methylhex-4-enoyl-CoA | intracellular | 2.3.1.-, 2.3.1.16 | Tmz1t_0409 or Tmz1t_0810 | -
MNXR60654_i: R08092 | FADH2 + (2E)-5-methylhexa-2,4-dienoyl-CoA ⇌ 5-methylhex-4-enoyl-CoA + FAD | intracellular | 1.3.99.- | Tmz1t_0733 | -
MNXR17833_i: 3-hydroxy-5-methylhex-4-enoyl-CoA:NAD+ oxidoreductase | H(+) + NADH(2-) + 5-methyl-3-oxo-4-hexenoyl-CoA ⇌ 3-hydroxy-5-methylhex-4-enoyl-CoA + NAD(+) | intracellular | 1.1.1.35 | Tmz1t_0807 | -
MNXR17832_i: 3-hydroxy-5-methylhex-4-enoyl-CoA hydro-lyase | H2O + (2E)-5-methylhexa-2,4-dienoyl-CoA ⇌ 3-hydroxy-5-methylhex-4-enoyl-CoA | intracellular | 4.2.1.-, 4.2.1.17 | Tmz1t_0807 or Tmz1t_0876 | -
MNXR56735_i: 3-hydroxy-3-(4-methylpent-3-en-1-yl)glutaryl-CoA acetate-lyase (7-methyl-3-oxooct-6-enoyl-CoA-forming) | 4 H(+) + acetate + 7-methyl-3-oxooct-6-enoyl-CoA OK ⇌ 4 H(+) + 3-hydroxy-3-(4-methylpent-3-en-1-yl)glutaryl-CoA(5-) | intracellular | 4.1.3.26, 4.1.3.4 | Tmz1t_0753 | -